Purine catabolism in Escherichia coli O104 H4 str Ec12 0465
Subsystem of AGORA2 Escherichia coli O104 H4 str Ec12 0465, a genome-scale metabolic model of Escherichia coli O104 H4 str Ec12 0465, version 2.01. It holds 17 reactions and 25 genes.

1. 5aizc decarboxylase (5AIZCDC), EC 4.1.1.21
   5-amino-1-(5-phospho-D-ribosyl)imidazole-4-carboxylate + H+ => 5-amino-1-(5-phospho-D-ribosyl)imidazole + CO2  (cytosol)
   Genes: (AK820_RS04360 and AK820_RS04355) or AK820_RS04355 or AK820_RS04360

2. 5-Hydroxyisourate amidohydrolase (5HISAH)
   5-Hydroxyisourate + H2O <=> 5-Hydroxy-2-oxo-4-ureido-2,5-dihydro-1H-imidazole-5-carboxylate + H+  (cytosol)
   Genes: WP_000126556.1 or AK820_RS08200

3. Adenosine Deaminase (ADA), EC 3.5.4.4
   Adenosine + H2O + H+ => Inosine + Ammonium  (cytosol)
   Genes: AK820_RS11460 or WP_000567490.1

4. Purine-Nucleoside Phosphorylase (Inosine) (PUNP5), EC 2.4.2.1, 2.4.2.15
   Inosine + phosphate <=> Hypoxanthine + alpha-D-Ribose 1-phosphate  (cytosol)
   Genes: AK820_RS01590 or AK820_RS16170 or (WP_000224877.1 or WP_000084573.1)

5. Purine-Nucleoside Phosphorylase (Deoxyinosine) (PUNP6), EC 2.4.2.1, 2.4.2.4
   Deoxyinosine + phosphate <=> 2-Deoxy-D-ribose 1-phosphate + Hypoxanthine  (cytosol)
   Genes: AK820_RS01590 or AK820_RS16170 or (WP_000224877.1 or WP_000084573.1)

6. Purine-Nucleoside Phosphorylase (Deoxyadenosine) (PUNP2), EC 2.4.2.1
   2-deoxyadenosine + phosphate <=> 2-Deoxy-D-ribose 1-phosphate + Adenine  (cytosol)
   Genes: AK820_RS01590 or AK820_RS16170 or (WP_000084573.1 or WP_000224877.1)

7. Purine-Nucleoside Phosphorylase (Deoxyguanosine) (PUNP4), EC 2.4.2.1, 2.4.2.4
   Deoxyguanosine + phosphate <=> 2-Deoxy-D-ribose 1-phosphate + Guanine  (cytosol)
   Genes: AK820_RS01590 or AK820_RS16170 or (WP_000224877.1 or WP_000084573.1)

8. Guanine Deaminase (GUAD), EC 3.5.4.3
   Guanine + H2O + H+ => Ammonium + Xanthine  (cytosol)
   Genes: (WP_001295158.1 or AK820_RS18580) or (AK820_RS11460 or WP_000567490.1)

9. Xanthine phosphoribosyltransferase, reversible (XPPTr), EC 2.4.2.22, 2.4.2.8
   Diphosphate + Xanthosine 5-phosphate <=> 5-Phospho-alpha-D-ribose 1-diphosphate + Xanthine  (cytosol)
   Genes: AK820_RS02325 or AK820_RS03025 or WP_001291990.1

10. Xanthine:NAD+ Oxidoreductase (r0502), EC 1.17.1.4
   H2O + NAD+ + Xanthine => H+ + NADH + Urate  (cytosol)
   Genes: AK820_RS03155 or (AK820_RS18495 and AK820_RS18500 and AK820_RS18505)

11. Purine-Nucleoside Phosphorylase (Guanosine) (PUNP3), EC 2.4.2.1, 2.4.2.15
   Guanosine + phosphate <=> Guanine + alpha-D-Ribose 1-phosphate  (cytosol)
   Genes: AK820_RS01590 or AK820_RS16170 or (WP_000224877.1 or WP_000084573.1)

12. Purine nucleoside:orthophosphate ribosyltransferase (PNSDOPRT)
   Nebularine + phosphate <=> Purine + alpha-D-Ribose 1-phosphate  (cytosol)
   Genes: WP_000084573.1 or WP_000224877.1

13. adenosine hydrolase (ADNUC), EC 3.2.2.8
   Adenosine + H2O => Adenine + D-ribose  (cytosol)
   Genes: AK820_RS01840 or AK820_RS15055

14. allantoinase (ALLTN), EC 3.5.2.5
   Allantoin + H2O => allantoate + H+  (cytosol)
   Genes: AK820_RS04305

15. 5-Nucleotidase (IMP) (NTD11), EC 3.1.3.5, 3.1.3.99
   H2O + IMP => Inosine + phosphate  (cytosol)
   Genes: AK820_RS04155

16. ureidoglycolate dehydrogenase (URDGLYCD), EC 1.1.1.154
   NAD+ + (-)-Ureidoglycolate => H+ + NADH + Oxalureate  (cytosol)
   Genes: (AK820_RS04330 or WP_000703879.1) or (WP_000703879.1 or AK820_RS04330)

17. (S)-urdglyc[c]:nad[c]P+ oxidoreductase (URDGLYCR), EC 1.1.1.154
   NADP+ + (-)-Ureidoglycolate <=> H+ + NADPH + Oxalureate  (cytosol)
   Genes: (WP_000703879.1 or AK820_RS04330) or (AK820_RS04330 or WP_000703879.1)

Genes: AK820_RS04360, AK820_RS04355, WP_000126556.1, AK820_RS08200, AK820_RS11460, WP_000567490.1, AK820_RS01840, AK820_RS15055, AK820_RS04305, WP_001295158.1, AK820_RS18580, AK820_RS04155, WP_000084573.1, WP_000224877.1, AK820_RS01590, AK820_RS16170, AK820_RS04330, WP_000703879.1, AK820_RS02325, AK820_RS03025, WP_001291990.1, AK820_RS03155, AK820_RS18495, AK820_RS18500, AK820_RS18505